638_or_mb1_mdr_rdr_dp_mb2_lib_bz_fix (emmaatlls/git_repository_emma): Mannan Metabolism
Organism: an organism or community that the file does not name
7 reactions and 2 genes.
The model file names no subsystems; reactions are grouped by the subsystem or pathway that their identifiers have in BiGG, VMH, KEGG or MetaCyc, so a group may be only a fragment of its pathway.

1. Hydrolysis of galactomannan (GALMAN4)
   Galactomannan(n=4 repeat units mannose, alpha-1,4 man) + 3 H2O => D-Galactose + 3 D-Mannose  (cytosol)
   Genes: PIEJJB_00940 and PIEJJB_01817

2. Hydrolysis of galactomannan (GALMAN6)
   Galactomannan(n=6 repeat units mannose, alpha-1,4 man) + 5 H2O => 2 D-Galactose + 4 D-Mannose  (cytosol)
   Genes: PIEJJB_00940 and PIEJJB_01817

3. Hydrolysis of glucomannan (GLCMAN4)
   Glucomannan (n=4 repeat units, glc beta-1,4 man) + 3 H2O => D-Glucose + 3 D-Mannose  (cytosol)
   Genes: PIEJJB_00940 and PIEJJB_01817

4. Hydrolysis of glucomannan (GLCMAN6)
   Glucomannan (n=6 repeat units, glc beta-1,4 man) + 5 H2O => 2 D-Glucose + 4 D-Mannose  (cytosol)
   Genes: PIEJJB_00940 and PIEJJB_01817

5. Mannase (MANA3)
   H2O + Mannotetraose => D-Mannose + Mannotriose (beta-1,4)  (cytosol)
   Genes: PIEJJB_00940

6. Mannase (MANA2)
   H2O + Mannotriose (beta-1,4) => D-Mannose + Mannobiose (beta-1,4)  (cytosol)
   Genes: PIEJJB_00940

7. Mannase (MANA1)
   H2O + Mannobiose (beta-1,4) => 2 D-Mannose  (cytosol)
   Genes: PIEJJB_00940

Genes: PIEJJB_00940, PIEJJB_01817